One subsystem of 29466.0 (lanl/friendlyNets), a genome-scale metabolic model of Veillonella parvula: 3 reactions.
The model file names no subsystems; reactions are grouped by the subsystem or pathway that their identifiers have in BiGG, VMH, KEGG or MetaCyc, so a group may be only a fragment of its pathway.

1. RXN-9277, EC 1.14.13.-
   NADPH + O2 + H+ + 3-Octaprenyl-4-hydroxybenzoate => 3,4-dihydroxy-5-all-trans-octaprenylbenzoate + H2O + NADP  (cytosol)

2. 3-octaprenyl-4,5-dihydroxybenzoate methyltransferase, EC 2.1.1.114
   S-Adenosyl-L-methionine + 3,4-dihydroxy-5-all-trans-octaprenylbenzoate => S-Adenosyl-homocysteine + H+ + 3-(3,7,11,15,19,23-octamethyltetracosa-2,6,10,14,18,22-hexaenyl) -4-hydroxy-5-methoxy-benzoic acid  (cytosol)

3. RXN-9283, EC 4.1.1.-
   3-(3,7,11,15,19,23-octamethyltetracosa-2,6,10,14,18,22-hexaenyl) -4-hydroxy-5-methoxy-benzoic acid + H+ => CO2 + 2-Octaprenyl-6-methoxyphenol  (cytosol)

Subsystem: ubiquinol-8 biosynthesis (eukaryotic)